Transport in Homo sapiens (part 93 of 114)
Subsystem of ecModel (SysBioChalmers/EnzymeConstrained_humanModels), a genome-scale metabolic model of Homo sapiens. It holds 21726 reactions and 2353 genes.
The model file names no subsystems; reactions are grouped by the subsystem or pathway that their identifiers have in BiGG, VMH, KEGG or MetaCyc, so a group may be only a fragment of its pathway.

reaction | equation | compartment | EC | gene rule | PMID
HMR_0204_REVNo6: (reversible) (No6) | 0.000231481 prot_P33121 [extracellular] + pmet_HMR_0204_REV [cytosol] -> (7Z)-tetradecenoic acid [cytosol] + ATP [cytosol] + CoA [cytosol] | several | - | ACSL1 | -
HMR_0204_REVNo7: (reversible) (No7) | 0.000231481 prot_Q9UKU0 [extracellular] + pmet_HMR_0204_REV [cytosol] -> (7Z)-tetradecenoic acid [cytosol] + ATP [cytosol] + CoA [cytosol] | several | - | ACSL6 | -
HMR_0204_REVNo8: (reversible) (No8) | 0.000231481 prot_Q9ULC5 [extracellular] + pmet_HMR_0204_REV [cytosol] -> (7Z)-tetradecenoic acid [cytosol] + ATP [cytosol] + CoA [cytosol] | several | - | ACSL5 | -
HMR_0209_REVNo1: (reversible) (No1) | 0.00957854 prot_O60488 [extracellular] + pmet_HMR_0209_REV [cytosol] -> 5-tetradecenoyl-CoA [cytosol] + AMP [cytosol] + PPi [cytosol] | several | - | ACSL4 | -
HMR_0209_REVNo2: (reversible) (No2) | 0.00957854 prot_Q96GR2 [extracellular] + pmet_HMR_0209_REV [cytosol] -> 5-tetradecenoyl-CoA [cytosol] + AMP [cytosol] + PPi [cytosol] | several | - | ACSBG1 | -
HMR_0209_REVNo3: (reversible) (No3) | 0.00957854 prot_O95573 [extracellular] + pmet_HMR_0209_REV [cytosol] -> 5-tetradecenoyl-CoA [cytosol] + AMP [cytosol] + PPi [cytosol] | several | - | ACSL3 | -
HMR_0209_REVNo4: (reversible) (No4) | 0.00957854 prot_Q5FVE4 [extracellular] + pmet_HMR_0209_REV [cytosol] -> 5-tetradecenoyl-CoA [cytosol] + AMP [cytosol] + PPi [cytosol] | several | - | ACSBG2 | -
HMR_0209_REVNo5: (reversible) (No5) | 0.00957854 prot_O14975 [extracellular] + pmet_HMR_0209_REV [cytosol] -> 5-tetradecenoyl-CoA [cytosol] + AMP [cytosol] + PPi [cytosol] | several | - | SLC27A2 | -
HMR_0209_REVNo6: (reversible) (No6) | 0.00957854 prot_P33121 [extracellular] + pmet_HMR_0209_REV [cytosol] -> 5-tetradecenoyl-CoA [cytosol] + AMP [cytosol] + PPi [cytosol] | several | - | ACSL1 | -
HMR_0209_REVNo7: (reversible) (No7) | 0.00957854 prot_Q9UKU0 [extracellular] + pmet_HMR_0209_REV [cytosol] -> 5-tetradecenoyl-CoA [cytosol] + AMP [cytosol] + PPi [cytosol] | several | - | ACSL6 | -
HMR_0209_REVNo8: (reversible) (No8) | 0.00957854 prot_Q9ULC5 [extracellular] + pmet_HMR_0209_REV [cytosol] -> 5-tetradecenoyl-CoA [cytosol] + AMP [cytosol] + PPi [cytosol] | several | - | ACSL5 | -
HMR_0213_REVNo1: (reversible) (No1) | 0.00957854 prot_O60488 [extracellular] + pmet_HMR_0213_REV [cytosol] -> AMP [cytosol] + pentadecanoyl-CoA [cytosol] + PPi [cytosol] | several | - | ACSL4 | -
HMR_0213_REVNo2: (reversible) (No2) | 0.00957854 prot_Q96GR2 [extracellular] + pmet_HMR_0213_REV [cytosol] -> AMP [cytosol] + pentadecanoyl-CoA [cytosol] + PPi [cytosol] | several | - | ACSBG1 | -
HMR_0213_REVNo3: (reversible) (No3) | 0.00957854 prot_O95573 [extracellular] + pmet_HMR_0213_REV [cytosol] -> AMP [cytosol] + pentadecanoyl-CoA [cytosol] + PPi [cytosol] | several | - | ACSL3 | -
HMR_0213_REVNo4: (reversible) (No4) | 0.00957854 prot_Q5FVE4 [extracellular] + pmet_HMR_0213_REV [cytosol] -> AMP [cytosol] + pentadecanoyl-CoA [cytosol] + PPi [cytosol] | several | - | ACSBG2 | -
HMR_0213_REVNo5: (reversible) (No5) | 0.00957854 prot_O14975 [extracellular] + pmet_HMR_0213_REV [cytosol] -> AMP [cytosol] + pentadecanoyl-CoA [cytosol] + PPi [cytosol] | several | - | SLC27A2 | -
HMR_0213_REVNo6: (reversible) (No6) | 0.00957854 prot_P33121 [extracellular] + pmet_HMR_0213_REV [cytosol] -> AMP [cytosol] + pentadecanoyl-CoA [cytosol] + PPi [cytosol] | several | - | ACSL1 | -
HMR_0213_REVNo7: (reversible) (No7) | 0.00957854 prot_Q9UKU0 [extracellular] + pmet_HMR_0213_REV [cytosol] -> AMP [cytosol] + pentadecanoyl-CoA [cytosol] + PPi [cytosol] | several | - | ACSL6 | -
HMR_0213_REVNo8: (reversible) (No8) | 0.00957854 prot_Q9ULC5 [extracellular] + pmet_HMR_0213_REV [cytosol] -> AMP [cytosol] + pentadecanoyl-CoA [cytosol] + PPi [cytosol] | several | - | ACSL5 | -
HMR_0217_REVNo1: (reversible) (No1) | 0.00957854 prot_O60488 [extracellular] + pmet_HMR_0217_REV [cytosol] -> AMP [cytosol] + palmitoyl-CoA [cytosol] + PPi [cytosol] | several | - | ACSL4 | -
HMR_0217_REVNo2: (reversible) (No2) | 0.00957854 prot_Q96GR2 [extracellular] + pmet_HMR_0217_REV [cytosol] -> AMP [cytosol] + palmitoyl-CoA [cytosol] + PPi [cytosol] | several | - | ACSBG1 | -
HMR_0217_REVNo3: (reversible) (No3) | 0.00957854 prot_O95573 [extracellular] + pmet_HMR_0217_REV [cytosol] -> AMP [cytosol] + palmitoyl-CoA [cytosol] + PPi [cytosol] | several | - | ACSL3 | -
HMR_0217_REVNo4: (reversible) (No4) | 0.00957854 prot_Q5FVE4 [extracellular] + pmet_HMR_0217_REV [cytosol] -> AMP [cytosol] + palmitoyl-CoA [cytosol] + PPi [cytosol] | several | - | ACSBG2 | -
HMR_0217_REVNo5: (reversible) (No5) | 0.00957854 prot_O14975 [extracellular] + pmet_HMR_0217_REV [cytosol] -> AMP [cytosol] + palmitoyl-CoA [cytosol] + PPi [cytosol] | several | - | SLC27A2 | -
HMR_0217_REVNo6: (reversible) (No6) | 0.00957854 prot_P33121 [extracellular] + pmet_HMR_0217_REV [cytosol] -> AMP [cytosol] + palmitoyl-CoA [cytosol] + PPi [cytosol] | several | - | ACSL1 | -
HMR_0217_REVNo7: (reversible) (No7) | 0.00957854 prot_Q9UKU0 [extracellular] + pmet_HMR_0217_REV [cytosol] -> AMP [cytosol] + palmitoyl-CoA [cytosol] + PPi [cytosol] | several | - | ACSL6 | -
HMR_0217_REVNo8: (reversible) (No8) | 0.00957854 prot_Q9ULC5 [extracellular] + pmet_HMR_0217_REV [cytosol] -> AMP [cytosol] + palmitoyl-CoA [cytosol] + PPi [cytosol] | several | - | ACSL5 | -
HMR_0226_REVNo1: (reversible) (No1) | 0.00957854 prot_O60488 [extracellular] + pmet_HMR_0226_REV [cytosol] -> AMP [cytosol] + palmitoleoyl-CoA [cytosol] + PPi [cytosol] | several | - | ACSL4 | -
HMR_0226_REVNo2: (reversible) (No2) | 0.00957854 prot_Q96GR2 [extracellular] + pmet_HMR_0226_REV [cytosol] -> AMP [cytosol] + palmitoleoyl-CoA [cytosol] + PPi [cytosol] | several | - | ACSBG1 | -
HMR_0226_REVNo3: (reversible) (No3) | 0.00957854 prot_O95573 [extracellular] + pmet_HMR_0226_REV [cytosol] -> AMP [cytosol] + palmitoleoyl-CoA [cytosol] + PPi [cytosol] | several | - | ACSL3 | -
HMR_0226_REVNo4: (reversible) (No4) | 0.00957854 prot_Q5FVE4 [extracellular] + pmet_HMR_0226_REV [cytosol] -> AMP [cytosol] + palmitoleoyl-CoA [cytosol] + PPi [cytosol] | several | - | ACSBG2 | -
HMR_0226_REVNo5: (reversible) (No5) | 0.00957854 prot_O14975 [extracellular] + pmet_HMR_0226_REV [cytosol] -> AMP [cytosol] + palmitoleoyl-CoA [cytosol] + PPi [cytosol] | several | - | SLC27A2 | -
HMR_0226_REVNo6: (reversible) (No6) | 0.00957854 prot_P33121 [extracellular] + pmet_HMR_0226_REV [cytosol] -> AMP [cytosol] + palmitoleoyl-CoA [cytosol] + PPi [cytosol] | several | - | ACSL1 | -
HMR_0226_REVNo7: (reversible) (No7) | 0.00957854 prot_Q9UKU0 [extracellular] + pmet_HMR_0226_REV [cytosol] -> AMP [cytosol] + palmitoleoyl-CoA [cytosol] + PPi [cytosol] | several | - | ACSL6 | -
HMR_0226_REVNo8: (reversible) (No8) | 0.00957854 prot_Q9ULC5 [extracellular] + pmet_HMR_0226_REV [cytosol] -> AMP [cytosol] + palmitoleoyl-CoA [cytosol] + PPi [cytosol] | several | - | ACSL5 | -
HMR_0233_REVNo1: (reversible) (No1) | 0.00957854 prot_O60488 [extracellular] + pmet_HMR_0233_REV [cytosol] -> 7-hexadecenoyl-CoA [cytosol] + AMP [cytosol] + PPi [cytosol] | several | - | ACSL4 | -
HMR_0233_REVNo2: (reversible) (No2) | 0.00957854 prot_Q96GR2 [extracellular] + pmet_HMR_0233_REV [cytosol] -> 7-hexadecenoyl-CoA [cytosol] + AMP [cytosol] + PPi [cytosol] | several | - | ACSBG1 | -
HMR_0233_REVNo3: (reversible) (No3) | 0.00957854 prot_O95573 [extracellular] + pmet_HMR_0233_REV [cytosol] -> 7-hexadecenoyl-CoA [cytosol] + AMP [cytosol] + PPi [cytosol] | several | - | ACSL3 | -
HMR_0233_REVNo4: (reversible) (No4) | 0.00957854 prot_Q5FVE4 [extracellular] + pmet_HMR_0233_REV [cytosol] -> 7-hexadecenoyl-CoA [cytosol] + AMP [cytosol] + PPi [cytosol] | several | - | ACSBG2 | -
HMR_0233_REVNo5: (reversible) (No5) | 0.00957854 prot_O14975 [extracellular] + pmet_HMR_0233_REV [cytosol] -> 7-hexadecenoyl-CoA [cytosol] + AMP [cytosol] + PPi [cytosol] | several | - | SLC27A2 | -
HMR_0233_REVNo6: (reversible) (No6) | 0.00957854 prot_P33121 [extracellular] + pmet_HMR_0233_REV [cytosol] -> 7-hexadecenoyl-CoA [cytosol] + AMP [cytosol] + PPi [cytosol] | several | - | ACSL1 | -
HMR_0233_REVNo7: (reversible) (No7) | 0.00957854 prot_Q9UKU0 [extracellular] + pmet_HMR_0233_REV [cytosol] -> 7-hexadecenoyl-CoA [cytosol] + AMP [cytosol] + PPi [cytosol] | several | - | ACSL6 | -
HMR_0233_REVNo8: (reversible) (No8) | 0.00957854 prot_Q9ULC5 [extracellular] + pmet_HMR_0233_REV [cytosol] -> 7-hexadecenoyl-CoA [cytosol] + AMP [cytosol] + PPi [cytosol] | several | - | ACSL5 | -
HMR_0237_REVNo1: (reversible) (No1) | 0.00957854 prot_O60488 [extracellular] + pmet_HMR_0237_REV [cytosol] -> AMP [cytosol] + heptadecanoyl-CoA [cytosol] + PPi [cytosol] | several | - | ACSL4 | -
HMR_0237_REVNo2: (reversible) (No2) | 0.00957854 prot_Q96GR2 [extracellular] + pmet_HMR_0237_REV [cytosol] -> AMP [cytosol] + heptadecanoyl-CoA [cytosol] + PPi [cytosol] | several | - | ACSBG1 | -
HMR_0237_REVNo3: (reversible) (No3) | 0.00957854 prot_O95573 [extracellular] + pmet_HMR_0237_REV [cytosol] -> AMP [cytosol] + heptadecanoyl-CoA [cytosol] + PPi [cytosol] | several | - | ACSL3 | -
HMR_0237_REVNo4: (reversible) (No4) | 0.00957854 prot_Q5FVE4 [extracellular] + pmet_HMR_0237_REV [cytosol] -> AMP [cytosol] + heptadecanoyl-CoA [cytosol] + PPi [cytosol] | several | - | ACSBG2 | -
HMR_0237_REVNo5: (reversible) (No5) | 0.00957854 prot_O14975 [extracellular] + pmet_HMR_0237_REV [cytosol] -> AMP [cytosol] + heptadecanoyl-CoA [cytosol] + PPi [cytosol] | several | - | SLC27A2 | -
HMR_0237_REVNo6: (reversible) (No6) | 0.00957854 prot_P33121 [extracellular] + pmet_HMR_0237_REV [cytosol] -> AMP [cytosol] + heptadecanoyl-CoA [cytosol] + PPi [cytosol] | several | - | ACSL1 | -
HMR_0237_REVNo7: (reversible) (No7) | 0.00957854 prot_Q9UKU0 [extracellular] + pmet_HMR_0237_REV [cytosol] -> AMP [cytosol] + heptadecanoyl-CoA [cytosol] + PPi [cytosol] | several | - | ACSL6 | -
HMR_0237_REVNo8: (reversible) (No8) | 0.00957854 prot_Q9ULC5 [extracellular] + pmet_HMR_0237_REV [cytosol] -> AMP [cytosol] + heptadecanoyl-CoA [cytosol] + PPi [cytosol] | several | - | ACSL5 | -
HMR_0241_REVNo1: (reversible) (No1) | 0.000231481 prot_O60488 [extracellular] + pmet_HMR_0241_REV [cytosol] -> (10Z)-heptadecenoic acid [cytosol] + ATP [cytosol] + CoA [cytosol] | several | - | ACSL4 | -
HMR_0241_REVNo2: (reversible) (No2) | 0.000231481 prot_Q96GR2 [extracellular] + pmet_HMR_0241_REV [cytosol] -> (10Z)-heptadecenoic acid [cytosol] + ATP [cytosol] + CoA [cytosol] | several | - | ACSBG1 | -
HMR_0241_REVNo3: (reversible) (No3) | 0.000231481 prot_O95573 [extracellular] + pmet_HMR_0241_REV [cytosol] -> (10Z)-heptadecenoic acid [cytosol] + ATP [cytosol] + CoA [cytosol] | several | - | ACSL3 | -
HMR_0241_REVNo4: (reversible) (No4) | 0.000231481 prot_Q5FVE4 [extracellular] + pmet_HMR_0241_REV [cytosol] -> (10Z)-heptadecenoic acid [cytosol] + ATP [cytosol] + CoA [cytosol] | several | - | ACSBG2 | -
HMR_0241_REVNo5: (reversible) (No5) | 0.000231481 prot_O14975 [extracellular] + pmet_HMR_0241_REV [cytosol] -> (10Z)-heptadecenoic acid [cytosol] + ATP [cytosol] + CoA [cytosol] | several | - | SLC27A2 | -
HMR_0241_REVNo6: (reversible) (No6) | 0.000231481 prot_P33121 [extracellular] + pmet_HMR_0241_REV [cytosol] -> (10Z)-heptadecenoic acid [cytosol] + ATP [cytosol] + CoA [cytosol] | several | - | ACSL1 | -
HMR_0241_REVNo7: (reversible) (No7) | 0.000231481 prot_Q9UKU0 [extracellular] + pmet_HMR_0241_REV [cytosol] -> (10Z)-heptadecenoic acid [cytosol] + ATP [cytosol] + CoA [cytosol] | several | - | ACSL6 | -
HMR_0241_REVNo8: (reversible) (No8) | 0.000231481 prot_Q9ULC5 [extracellular] + pmet_HMR_0241_REV [cytosol] -> (10Z)-heptadecenoic acid [cytosol] + ATP [cytosol] + CoA [cytosol] | several | - | ACSL5 | -
HMR_0245_REVNo1: (reversible) (No1) | 0.00957854 prot_O60488 [extracellular] + pmet_HMR_0245_REV [cytosol] -> 9-heptadecenoyl-CoA [cytosol] + AMP [cytosol] + PPi [cytosol] | several | - | ACSL4 | -
HMR_0245_REVNo2: (reversible) (No2) | 0.00957854 prot_Q96GR2 [extracellular] + pmet_HMR_0245_REV [cytosol] -> 9-heptadecenoyl-CoA [cytosol] + AMP [cytosol] + PPi [cytosol] | several | - | ACSBG1 | -
HMR_0245_REVNo3: (reversible) (No3) | 0.00957854 prot_O95573 [extracellular] + pmet_HMR_0245_REV [cytosol] -> 9-heptadecenoyl-CoA [cytosol] + AMP [cytosol] + PPi [cytosol] | several | - | ACSL3 | -
HMR_0245_REVNo4: (reversible) (No4) | 0.00957854 prot_Q5FVE4 [extracellular] + pmet_HMR_0245_REV [cytosol] -> 9-heptadecenoyl-CoA [cytosol] + AMP [cytosol] + PPi [cytosol] | several | - | ACSBG2 | -
HMR_0245_REVNo5: (reversible) (No5) | 0.00957854 prot_O14975 [extracellular] + pmet_HMR_0245_REV [cytosol] -> 9-heptadecenoyl-CoA [cytosol] + AMP [cytosol] + PPi [cytosol] | several | - | SLC27A2 | -
HMR_0245_REVNo6: (reversible) (No6) | 0.00957854 prot_P33121 [extracellular] + pmet_HMR_0245_REV [cytosol] -> 9-heptadecenoyl-CoA [cytosol] + AMP [cytosol] + PPi [cytosol] | several | - | ACSL1 | -
HMR_0245_REVNo7: (reversible) (No7) | 0.00957854 prot_Q9UKU0 [extracellular] + pmet_HMR_0245_REV [cytosol] -> 9-heptadecenoyl-CoA [cytosol] + AMP [cytosol] + PPi [cytosol] | several | - | ACSL6 | -
HMR_0245_REVNo8: (reversible) (No8) | 0.00957854 prot_Q9ULC5 [extracellular] + pmet_HMR_0245_REV [cytosol] -> 9-heptadecenoyl-CoA [cytosol] + AMP [cytosol] + PPi [cytosol] | several | - | ACSL5 | -
HMR_0249_REVNo1: (reversible) (No1) | 0.00957854 prot_O60488 [extracellular] + pmet_HMR_0249_REV [cytosol] -> AMP [cytosol] + PPi [cytosol] + stearoyl-CoA [cytosol] | several | - | ACSL4 | -
HMR_0249_REVNo2: (reversible) (No2) | 0.00957854 prot_Q96GR2 [extracellular] + pmet_HMR_0249_REV [cytosol] -> AMP [cytosol] + PPi [cytosol] + stearoyl-CoA [cytosol] | several | - | ACSBG1 | -
HMR_0249_REVNo3: (reversible) (No3) | 8.41751e-07 prot_P49753 [extracellular] + pmet_HMR_0249_REV [cytosol] -> AMP [cytosol] + PPi [cytosol] + stearoyl-CoA [cytosol] | several | - | ACOT2 | -
HMR_0249_REVNo4: (reversible) (No4) | 0.00957854 prot_O95573 [extracellular] + pmet_HMR_0249_REV [cytosol] -> AMP [cytosol] + PPi [cytosol] + stearoyl-CoA [cytosol] | several | - | ACSL3 | -
HMR_0249_REVNo5: (reversible) (No5) | 0.00957854 prot_Q5FVE4 [extracellular] + pmet_HMR_0249_REV [cytosol] -> AMP [cytosol] + PPi [cytosol] + stearoyl-CoA [cytosol] | several | - | ACSBG2 | -
HMR_0249_REVNo6: (reversible) (No6) | 0.00957854 prot_O14975 [extracellular] + pmet_HMR_0249_REV [cytosol] -> AMP [cytosol] + PPi [cytosol] + stearoyl-CoA [cytosol] | several | - | SLC27A2 | -
HMR_0249_REVNo7: (reversible) (No7) | 0.00957854 prot_P33121 [extracellular] + pmet_HMR_0249_REV [cytosol] -> AMP [cytosol] + PPi [cytosol] + stearoyl-CoA [cytosol] | several | - | ACSL1 | -
HMR_0249_REVNo8: (reversible) (No8) | 0.00957854 prot_Q9UKU0 [extracellular] + pmet_HMR_0249_REV [cytosol] -> AMP [cytosol] + PPi [cytosol] + stearoyl-CoA [cytosol] | several | - | ACSL6 | -
HMR_0249_REVNo9: (reversible) (No9) | 8.41751e-07 prot_Q8N9L9 [extracellular] + pmet_HMR_0249_REV [cytosol] -> AMP [cytosol] + PPi [cytosol] + stearoyl-CoA [cytosol] | several | - | ACOT4 | -
HMR_0249_REVNo10: (reversible) (No10) | 0.00957854 prot_Q9ULC5 [extracellular] + pmet_HMR_0249_REV [cytosol] -> AMP [cytosol] + PPi [cytosol] + stearoyl-CoA [cytosol] | several | - | ACSL5 | -
HMR_0255_REVNo1: (reversible) (No1) | 0.000231481 prot_O60488 [extracellular] + pmet_HMR_0255_REV [cytosol] -> (13Z)-octadecenoic acid [cytosol] + ATP [cytosol] + CoA [cytosol] | several | - | ACSL4 | -
HMR_0255_REVNo2: (reversible) (No2) | 0.000231481 prot_Q96GR2 [extracellular] + pmet_HMR_0255_REV [cytosol] -> (13Z)-octadecenoic acid [cytosol] + ATP [cytosol] + CoA [cytosol] | several | - | ACSBG1 | -
HMR_0255_REVNo3: (reversible) (No3) | 0.000231481 prot_O95573 [extracellular] + pmet_HMR_0255_REV [cytosol] -> (13Z)-octadecenoic acid [cytosol] + ATP [cytosol] + CoA [cytosol] | several | - | ACSL3 | -
HMR_0255_REVNo4: (reversible) (No4) | 0.000231481 prot_Q5FVE4 [extracellular] + pmet_HMR_0255_REV [cytosol] -> (13Z)-octadecenoic acid [cytosol] + ATP [cytosol] + CoA [cytosol] | several | - | ACSBG2 | -
HMR_0255_REVNo5: (reversible) (No5) | 0.000231481 prot_O14975 [extracellular] + pmet_HMR_0255_REV [cytosol] -> (13Z)-octadecenoic acid [cytosol] + ATP [cytosol] + CoA [cytosol] | several | - | SLC27A2 | -
HMR_0255_REVNo6: (reversible) (No6) | 0.000231481 prot_P33121 [extracellular] + pmet_HMR_0255_REV [cytosol] -> (13Z)-octadecenoic acid [cytosol] + ATP [cytosol] + CoA [cytosol] | several | - | ACSL1 | -
HMR_0255_REVNo7: (reversible) (No7) | 0.000231481 prot_Q9UKU0 [extracellular] + pmet_HMR_0255_REV [cytosol] -> (13Z)-octadecenoic acid [cytosol] + ATP [cytosol] + CoA [cytosol] | several | - | ACSL6 | -
HMR_0255_REVNo8: (reversible) (No8) | 0.000231481 prot_Q9ULC5 [extracellular] + pmet_HMR_0255_REV [cytosol] -> (13Z)-octadecenoic acid [cytosol] + ATP [cytosol] + CoA [cytosol] | several | - | ACSL5 | -
HMR_0259_REVNo1: (reversible) (No1) | 0.00957854 prot_O60488 [extracellular] + pmet_HMR_0259_REV [cytosol] -> AMP [cytosol] + cis-vaccenoyl-CoA [cytosol] + PPi [cytosol] | several | - | ACSL4 | -
HMR_0259_REVNo2: (reversible) (No2) | 0.00957854 prot_Q96GR2 [extracellular] + pmet_HMR_0259_REV [cytosol] -> AMP [cytosol] + cis-vaccenoyl-CoA [cytosol] + PPi [cytosol] | several | - | ACSBG1 | -
HMR_0259_REVNo3: (reversible) (No3) | 0.00957854 prot_O95573 [extracellular] + pmet_HMR_0259_REV [cytosol] -> AMP [cytosol] + cis-vaccenoyl-CoA [cytosol] + PPi [cytosol] | several | - | ACSL3 | -
HMR_0259_REVNo4: (reversible) (No4) | 0.00957854 prot_Q5FVE4 [extracellular] + pmet_HMR_0259_REV [cytosol] -> AMP [cytosol] + cis-vaccenoyl-CoA [cytosol] + PPi [cytosol] | several | - | ACSBG2 | -
HMR_0259_REVNo5: (reversible) (No5) | 0.00957854 prot_O14975 [extracellular] + pmet_HMR_0259_REV [cytosol] -> AMP [cytosol] + cis-vaccenoyl-CoA [cytosol] + PPi [cytosol] | several | - | SLC27A2 | -
HMR_0259_REVNo6: (reversible) (No6) | 0.00957854 prot_P33121 [extracellular] + pmet_HMR_0259_REV [cytosol] -> AMP [cytosol] + cis-vaccenoyl-CoA [cytosol] + PPi [cytosol] | several | - | ACSL1 | -
HMR_0259_REVNo7: (reversible) (No7) | 0.00957854 prot_Q9UKU0 [extracellular] + pmet_HMR_0259_REV [cytosol] -> AMP [cytosol] + cis-vaccenoyl-CoA [cytosol] + PPi [cytosol] | several | - | ACSL6 | -
HMR_0259_REVNo8: (reversible) (No8) | 0.00957854 prot_Q9ULC5 [extracellular] + pmet_HMR_0259_REV [cytosol] -> AMP [cytosol] + cis-vaccenoyl-CoA [cytosol] + PPi [cytosol] | several | - | ACSL5 | -
HMR_0267_REVNo1: (reversible) (No1) | 0.00957854 prot_O60488 [extracellular] + pmet_HMR_0267_REV [cytosol] -> (9E)-octadecenoyl-CoA [cytosol] + AMP [cytosol] + PPi [cytosol] | several | - | ACSL4 | -
HMR_0267_REVNo2: (reversible) (No2) | 0.00957854 prot_Q96GR2 [extracellular] + pmet_HMR_0267_REV [cytosol] -> (9E)-octadecenoyl-CoA [cytosol] + AMP [cytosol] + PPi [cytosol] | several | - | ACSBG1 | -
HMR_0267_REVNo3: (reversible) (No3) | 0.00957854 prot_O95573 [extracellular] + pmet_HMR_0267_REV [cytosol] -> (9E)-octadecenoyl-CoA [cytosol] + AMP [cytosol] + PPi [cytosol] | several | - | ACSL3 | -
HMR_0267_REVNo4: (reversible) (No4) | 0.00957854 prot_Q5FVE4 [extracellular] + pmet_HMR_0267_REV [cytosol] -> (9E)-octadecenoyl-CoA [cytosol] + AMP [cytosol] + PPi [cytosol] | several | - | ACSBG2 | -
HMR_0267_REVNo5: (reversible) (No5) | 0.00957854 prot_O14975 [extracellular] + pmet_HMR_0267_REV [cytosol] -> (9E)-octadecenoyl-CoA [cytosol] + AMP [cytosol] + PPi [cytosol] | several | - | SLC27A2 | -
HMR_0267_REVNo6: (reversible) (No6) | 0.00957854 prot_P33121 [extracellular] + pmet_HMR_0267_REV [cytosol] -> (9E)-octadecenoyl-CoA [cytosol] + AMP [cytosol] + PPi [cytosol] | several | - | ACSL1 | -
HMR_0267_REVNo7: (reversible) (No7) | 0.00957854 prot_Q9UKU0 [extracellular] + pmet_HMR_0267_REV [cytosol] -> (9E)-octadecenoyl-CoA [cytosol] + AMP [cytosol] + PPi [cytosol] | several | - | ACSL6 | -
HMR_0267_REVNo8: (reversible) (No8) | 0.00957854 prot_Q9ULC5 [extracellular] + pmet_HMR_0267_REV [cytosol] -> (9E)-octadecenoyl-CoA [cytosol] + AMP [cytosol] + PPi [cytosol] | several | - | ACSL5 | -
HMR_0271_REVNo1: (reversible) (No1) | 0.00957854 prot_O60488 [extracellular] + pmet_HMR_0271_REV [cytosol] -> (13Z)-octadecenoyl-CoA [cytosol] + AMP [cytosol] + PPi [cytosol] | several | - | ACSL4 | -
HMR_0271_REVNo2: (reversible) (No2) | 0.00957854 prot_Q96GR2 [extracellular] + pmet_HMR_0271_REV [cytosol] -> (13Z)-octadecenoyl-CoA [cytosol] + AMP [cytosol] + PPi [cytosol] | several | - | ACSBG1 | -
HMR_0271_REVNo3: (reversible) (No3) | 0.00957854 prot_O95573 [extracellular] + pmet_HMR_0271_REV [cytosol] -> (13Z)-octadecenoyl-CoA [cytosol] + AMP [cytosol] + PPi [cytosol] | several | - | ACSL3 | -
HMR_0271_REVNo4: (reversible) (No4) | 0.00957854 prot_Q5FVE4 [extracellular] + pmet_HMR_0271_REV [cytosol] -> (13Z)-octadecenoyl-CoA [cytosol] + AMP [cytosol] + PPi [cytosol] | several | - | ACSBG2 | -
HMR_0271_REVNo5: (reversible) (No5) | 0.00957854 prot_O14975 [extracellular] + pmet_HMR_0271_REV [cytosol] -> (13Z)-octadecenoyl-CoA [cytosol] + AMP [cytosol] + PPi [cytosol] | several | - | SLC27A2 | -
HMR_0271_REVNo6: (reversible) (No6) | 0.00957854 prot_P33121 [extracellular] + pmet_HMR_0271_REV [cytosol] -> (13Z)-octadecenoyl-CoA [cytosol] + AMP [cytosol] + PPi [cytosol] | several | - | ACSL1 | -
HMR_0271_REVNo7: (reversible) (No7) | 0.00957854 prot_Q9UKU0 [extracellular] + pmet_HMR_0271_REV [cytosol] -> (13Z)-octadecenoyl-CoA [cytosol] + AMP [cytosol] + PPi [cytosol] | several | - | ACSL6 | -
HMR_0271_REVNo8: (reversible) (No8) | 0.00957854 prot_Q9ULC5 [extracellular] + pmet_HMR_0271_REV [cytosol] -> (13Z)-octadecenoyl-CoA [cytosol] + AMP [cytosol] + PPi [cytosol] | several | - | ACSL5 | -
HMR_0275_REVNo1: (reversible) (No1) | 0.000231481 prot_O60488 [extracellular] + pmet_HMR_0275_REV [cytosol] -> (6Z,9Z)-octadecadienoic acid [cytosol] + ATP [cytosol] + CoA [cytosol] | several | - | ACSL4 | -
HMR_0275_REVNo2: (reversible) (No2) | 0.000231481 prot_Q96GR2 [extracellular] + pmet_HMR_0275_REV [cytosol] -> (6Z,9Z)-octadecadienoic acid [cytosol] + ATP [cytosol] + CoA [cytosol] | several | - | ACSBG1 | -
HMR_0275_REVNo3: (reversible) (No3) | 0.000231481 prot_O95573 [extracellular] + pmet_HMR_0275_REV [cytosol] -> (6Z,9Z)-octadecadienoic acid [cytosol] + ATP [cytosol] + CoA [cytosol] | several | - | ACSL3 | -
HMR_0275_REVNo4: (reversible) (No4) | 0.000231481 prot_Q5FVE4 [extracellular] + pmet_HMR_0275_REV [cytosol] -> (6Z,9Z)-octadecadienoic acid [cytosol] + ATP [cytosol] + CoA [cytosol] | several | - | ACSBG2 | -
HMR_0275_REVNo5: (reversible) (No5) | 0.000231481 prot_O14975 [extracellular] + pmet_HMR_0275_REV [cytosol] -> (6Z,9Z)-octadecadienoic acid [cytosol] + ATP [cytosol] + CoA [cytosol] | several | - | SLC27A2 | -
HMR_0275_REVNo6: (reversible) (No6) | 0.000231481 prot_P33121 [extracellular] + pmet_HMR_0275_REV [cytosol] -> (6Z,9Z)-octadecadienoic acid [cytosol] + ATP [cytosol] + CoA [cytosol] | several | - | ACSL1 | -
HMR_0275_REVNo7: (reversible) (No7) | 0.000231481 prot_Q9UKU0 [extracellular] + pmet_HMR_0275_REV [cytosol] -> (6Z,9Z)-octadecadienoic acid [cytosol] + ATP [cytosol] + CoA [cytosol] | several | - | ACSL6 | -
HMR_0275_REVNo8: (reversible) (No8) | 0.000231481 prot_Q9ULC5 [extracellular] + pmet_HMR_0275_REV [cytosol] -> (6Z,9Z)-octadecadienoic acid [cytosol] + ATP [cytosol] + CoA [cytosol] | several | - | ACSL5 | -
HMR_0279_REVNo1: (reversible) (No1) | 0.00957854 prot_O60488 [extracellular] + pmet_HMR_0279_REV [cytosol] -> AMP [cytosol] + nonadecanoyl-CoA [cytosol] + PPi [cytosol] | several | - | ACSL4 | -
HMR_0279_REVNo2: (reversible) (No2) | 0.00957854 prot_Q96GR2 [extracellular] + pmet_HMR_0279_REV [cytosol] -> AMP [cytosol] + nonadecanoyl-CoA [cytosol] + PPi [cytosol] | several | - | ACSBG1 | -
HMR_0279_REVNo3: (reversible) (No3) | 0.00957854 prot_O95573 [extracellular] + pmet_HMR_0279_REV [cytosol] -> AMP [cytosol] + nonadecanoyl-CoA [cytosol] + PPi [cytosol] | several | - | ACSL3 | -
HMR_0279_REVNo4: (reversible) (No4) | 0.00957854 prot_Q5FVE4 [extracellular] + pmet_HMR_0279_REV [cytosol] -> AMP [cytosol] + nonadecanoyl-CoA [cytosol] + PPi [cytosol] | several | - | ACSBG2 | -
HMR_0279_REVNo5: (reversible) (No5) | 0.00957854 prot_O14975 [extracellular] + pmet_HMR_0279_REV [cytosol] -> AMP [cytosol] + nonadecanoyl-CoA [cytosol] + PPi [cytosol] | several | - | SLC27A2 | -
HMR_0279_REVNo6: (reversible) (No6) | 0.00957854 prot_P33121 [extracellular] + pmet_HMR_0279_REV [cytosol] -> AMP [cytosol] + nonadecanoyl-CoA [cytosol] + PPi [cytosol] | several | - | ACSL1 | -
HMR_0279_REVNo7: (reversible) (No7) | 0.00957854 prot_Q9UKU0 [extracellular] + pmet_HMR_0279_REV [cytosol] -> AMP [cytosol] + nonadecanoyl-CoA [cytosol] + PPi [cytosol] | several | - | ACSL6 | -
HMR_0279_REVNo8: (reversible) (No8) | 0.00957854 prot_Q9ULC5 [extracellular] + pmet_HMR_0279_REV [cytosol] -> AMP [cytosol] + nonadecanoyl-CoA [cytosol] + PPi [cytosol] | several | - | ACSL5 | -
HMR_0283_REVNo1: (reversible) (No1) | 0.00957854 prot_O60488 [extracellular] + pmet_HMR_0283_REV [cytosol] -> AMP [cytosol] + eicosanoyl-CoA [cytosol] + PPi [cytosol] | several | - | ACSL4 | -
HMR_0283_REVNo2: (reversible) (No2) | 0.00957854 prot_Q96GR2 [extracellular] + pmet_HMR_0283_REV [cytosol] -> AMP [cytosol] + eicosanoyl-CoA [cytosol] + PPi [cytosol] | several | - | ACSBG1 | -
HMR_0283_REVNo3: (reversible) (No3) | 0.00957854 prot_O95573 [extracellular] + pmet_HMR_0283_REV [cytosol] -> AMP [cytosol] + eicosanoyl-CoA [cytosol] + PPi [cytosol] | several | - | ACSL3 | -
HMR_0283_REVNo4: (reversible) (No4) | 0.00957854 prot_Q5FVE4 [extracellular] + pmet_HMR_0283_REV [cytosol] -> AMP [cytosol] + eicosanoyl-CoA [cytosol] + PPi [cytosol] | several | - | ACSBG2 | -
HMR_0283_REVNo5: (reversible) (No5) | 0.00957854 prot_O14975 [extracellular] + pmet_HMR_0283_REV [cytosol] -> AMP [cytosol] + eicosanoyl-CoA [cytosol] + PPi [cytosol] | several | - | SLC27A2 | -
HMR_0283_REVNo6: (reversible) (No6) | 0.00957854 prot_P33121 [extracellular] + pmet_HMR_0283_REV [cytosol] -> AMP [cytosol] + eicosanoyl-CoA [cytosol] + PPi [cytosol] | several | - | ACSL1 | -
HMR_0283_REVNo7: (reversible) (No7) | 0.00957854 prot_Q9UKU0 [extracellular] + pmet_HMR_0283_REV [cytosol] -> AMP [cytosol] + eicosanoyl-CoA [cytosol] + PPi [cytosol] | several | - | ACSL6 | -
HMR_0283_REVNo8: (reversible) (No8) | 0.00957854 prot_Q9ULC5 [extracellular] + pmet_HMR_0283_REV [cytosol] -> AMP [cytosol] + eicosanoyl-CoA [cytosol] + PPi [cytosol] | several | - | ACSL5 | -
HMR_0289_REVNo1: (reversible) (No1) | 0.000231481 prot_O60488 [extracellular] + pmet_HMR_0289_REV [cytosol] -> (13Z)-eicosenoic acid [cytosol] + ATP [cytosol] + CoA [cytosol] | several | - | ACSL4 | -
HMR_0289_REVNo2: (reversible) (No2) | 0.000231481 prot_Q96GR2 [extracellular] + pmet_HMR_0289_REV [cytosol] -> (13Z)-eicosenoic acid [cytosol] + ATP [cytosol] + CoA [cytosol] | several | - | ACSBG1 | -
HMR_0289_REVNo3: (reversible) (No3) | 0.000231481 prot_O95573 [extracellular] + pmet_HMR_0289_REV [cytosol] -> (13Z)-eicosenoic acid [cytosol] + ATP [cytosol] + CoA [cytosol] | several | - | ACSL3 | -
HMR_0289_REVNo4: (reversible) (No4) | 0.000231481 prot_Q5FVE4 [extracellular] + pmet_HMR_0289_REV [cytosol] -> (13Z)-eicosenoic acid [cytosol] + ATP [cytosol] + CoA [cytosol] | several | - | ACSBG2 | -
HMR_0289_REVNo5: (reversible) (No5) | 0.000231481 prot_O14975 [extracellular] + pmet_HMR_0289_REV [cytosol] -> (13Z)-eicosenoic acid [cytosol] + ATP [cytosol] + CoA [cytosol] | several | - | SLC27A2 | -
HMR_0289_REVNo6: (reversible) (No6) | 0.000231481 prot_P33121 [extracellular] + pmet_HMR_0289_REV [cytosol] -> (13Z)-eicosenoic acid [cytosol] + ATP [cytosol] + CoA [cytosol] | several | - | ACSL1 | -
HMR_0289_REVNo7: (reversible) (No7) | 0.000231481 prot_Q9UKU0 [extracellular] + pmet_HMR_0289_REV [cytosol] -> (13Z)-eicosenoic acid [cytosol] + ATP [cytosol] + CoA [cytosol] | several | - | ACSL6 | -
HMR_0289_REVNo8: (reversible) (No8) | 0.000231481 prot_Q9ULC5 [extracellular] + pmet_HMR_0289_REV [cytosol] -> (13Z)-eicosenoic acid [cytosol] + ATP [cytosol] + CoA [cytosol] | several | - | ACSL5 | -
HMR_0293_REVNo1: (reversible) (No1) | 0.00957854 prot_O60488 [extracellular] + pmet_HMR_0293_REV [cytosol] -> (11Z)-eicosenoyl-CoA [cytosol] + AMP [cytosol] + PPi [cytosol] | several | - | ACSL4 | -
HMR_0293_REVNo2: (reversible) (No2) | 0.00957854 prot_Q96GR2 [extracellular] + pmet_HMR_0293_REV [cytosol] -> (11Z)-eicosenoyl-CoA [cytosol] + AMP [cytosol] + PPi [cytosol] | several | - | ACSBG1 | -
HMR_0293_REVNo3: (reversible) (No3) | 0.00957854 prot_O95573 [extracellular] + pmet_HMR_0293_REV [cytosol] -> (11Z)-eicosenoyl-CoA [cytosol] + AMP [cytosol] + PPi [cytosol] | several | - | ACSL3 | -
HMR_0293_REVNo4: (reversible) (No4) | 0.00957854 prot_Q5FVE4 [extracellular] + pmet_HMR_0293_REV [cytosol] -> (11Z)-eicosenoyl-CoA [cytosol] + AMP [cytosol] + PPi [cytosol] | several | - | ACSBG2 | -
HMR_0293_REVNo5: (reversible) (No5) | 0.00957854 prot_O14975 [extracellular] + pmet_HMR_0293_REV [cytosol] -> (11Z)-eicosenoyl-CoA [cytosol] + AMP [cytosol] + PPi [cytosol] | several | - | SLC27A2 | -
HMR_0293_REVNo6: (reversible) (No6) | 0.00957854 prot_P33121 [extracellular] + pmet_HMR_0293_REV [cytosol] -> (11Z)-eicosenoyl-CoA [cytosol] + AMP [cytosol] + PPi [cytosol] | several | - | ACSL1 | -
HMR_0293_REVNo7: (reversible) (No7) | 0.00957854 prot_Q9UKU0 [extracellular] + pmet_HMR_0293_REV [cytosol] -> (11Z)-eicosenoyl-CoA [cytosol] + AMP [cytosol] + PPi [cytosol] | several | - | ACSL6 | -
HMR_0293_REVNo8: (reversible) (No8) | 0.00957854 prot_Q9ULC5 [extracellular] + pmet_HMR_0293_REV [cytosol] -> (11Z)-eicosenoyl-CoA [cytosol] + AMP [cytosol] + PPi [cytosol] | several | - | ACSL5 | -
HMR_0297_REVNo1: (reversible) (No1) | 0.000231481 prot_O60488 [extracellular] + pmet_HMR_0297_REV [cytosol] -> 9-eicosenoic acid [cytosol] + ATP [cytosol] + CoA [cytosol] | several | - | ACSL4 | -
HMR_0297_REVNo2: (reversible) (No2) | 0.000231481 prot_Q96GR2 [extracellular] + pmet_HMR_0297_REV [cytosol] -> 9-eicosenoic acid [cytosol] + ATP [cytosol] + CoA [cytosol] | several | - | ACSBG1 | -
HMR_0297_REVNo3: (reversible) (No3) | 0.000231481 prot_O95573 [extracellular] + pmet_HMR_0297_REV [cytosol] -> 9-eicosenoic acid [cytosol] + ATP [cytosol] + CoA [cytosol] | several | - | ACSL3 | -
HMR_0297_REVNo4: (reversible) (No4) | 0.000231481 prot_Q5FVE4 [extracellular] + pmet_HMR_0297_REV [cytosol] -> 9-eicosenoic acid [cytosol] + ATP [cytosol] + CoA [cytosol] | several | - | ACSBG2 | -
HMR_0297_REVNo5: (reversible) (No5) | 0.000231481 prot_O14975 [extracellular] + pmet_HMR_0297_REV [cytosol] -> 9-eicosenoic acid [cytosol] + ATP [cytosol] + CoA [cytosol] | several | - | SLC27A2 | -
HMR_0297_REVNo6: (reversible) (No6) | 0.000231481 prot_P33121 [extracellular] + pmet_HMR_0297_REV [cytosol] -> 9-eicosenoic acid [cytosol] + ATP [cytosol] + CoA [cytosol] | several | - | ACSL1 | -
HMR_0297_REVNo7: (reversible) (No7) | 0.000231481 prot_Q9UKU0 [extracellular] + pmet_HMR_0297_REV [cytosol] -> 9-eicosenoic acid [cytosol] + ATP [cytosol] + CoA [cytosol] | several | - | ACSL6 | -
HMR_0297_REVNo8: (reversible) (No8) | 0.000231481 prot_Q9ULC5 [extracellular] + pmet_HMR_0297_REV [cytosol] -> 9-eicosenoic acid [cytosol] + ATP [cytosol] + CoA [cytosol] | several | - | ACSL5 | -
HMR_0301_REVNo1: (reversible) (No1) | 0.00957854 prot_O60488 [extracellular] + pmet_HMR_0301_REV [cytosol] -> (8Z,11Z)-eicosadienoyl-CoA [cytosol] + AMP [cytosol] + PPi [cytosol] | several | - | ACSL4 | -
HMR_0301_REVNo2: (reversible) (No2) | 0.00957854 prot_Q96GR2 [extracellular] + pmet_HMR_0301_REV [cytosol] -> (8Z,11Z)-eicosadienoyl-CoA [cytosol] + AMP [cytosol] + PPi [cytosol] | several | - | ACSBG1 | -
HMR_0301_REVNo3: (reversible) (No3) | 0.00957854 prot_O95573 [extracellular] + pmet_HMR_0301_REV [cytosol] -> (8Z,11Z)-eicosadienoyl-CoA [cytosol] + AMP [cytosol] + PPi [cytosol] | several | - | ACSL3 | -
HMR_0301_REVNo4: (reversible) (No4) | 0.00957854 prot_Q5FVE4 [extracellular] + pmet_HMR_0301_REV [cytosol] -> (8Z,11Z)-eicosadienoyl-CoA [cytosol] + AMP [cytosol] + PPi [cytosol] | several | - | ACSBG2 | -
HMR_0301_REVNo5: (reversible) (No5) | 0.00957854 prot_O14975 [extracellular] + pmet_HMR_0301_REV [cytosol] -> (8Z,11Z)-eicosadienoyl-CoA [cytosol] + AMP [cytosol] + PPi [cytosol] | several | - | SLC27A2 | -
HMR_0301_REVNo6: (reversible) (No6) | 0.00957854 prot_P33121 [extracellular] + pmet_HMR_0301_REV [cytosol] -> (8Z,11Z)-eicosadienoyl-CoA [cytosol] + AMP [cytosol] + PPi [cytosol] | several | - | ACSL1 | -
HMR_0301_REVNo7: (reversible) (No7) | 0.00957854 prot_Q9UKU0 [extracellular] + pmet_HMR_0301_REV [cytosol] -> (8Z,11Z)-eicosadienoyl-CoA [cytosol] + AMP [cytosol] + PPi [cytosol] | several | - | ACSL6 | -
HMR_0301_REVNo8: (reversible) (No8) | 0.00957854 prot_Q9ULC5 [extracellular] + pmet_HMR_0301_REV [cytosol] -> (8Z,11Z)-eicosadienoyl-CoA [cytosol] + AMP [cytosol] + PPi [cytosol] | several | - | ACSL5 | -
HMR_0305_REVNo1: (reversible) (No1) | 0.00957854 prot_O60488 [extracellular] + pmet_HMR_0305_REV [cytosol] -> (5Z,8Z,11Z)-eicosatrienoyl-CoA [cytosol] + AMP [cytosol] + PPi [cytosol] | several | - | ACSL4 | -
HMR_0305_REVNo2: (reversible) (No2) | 0.00957854 prot_Q96GR2 [extracellular] + pmet_HMR_0305_REV [cytosol] -> (5Z,8Z,11Z)-eicosatrienoyl-CoA [cytosol] + AMP [cytosol] + PPi [cytosol] | several | - | ACSBG1 | -
HMR_0305_REVNo3: (reversible) (No3) | 0.00957854 prot_O95573 [extracellular] + pmet_HMR_0305_REV [cytosol] -> (5Z,8Z,11Z)-eicosatrienoyl-CoA [cytosol] + AMP [cytosol] + PPi [cytosol] | several | - | ACSL3 | -
HMR_0305_REVNo4: (reversible) (No4) | 0.00957854 prot_Q5FVE4 [extracellular] + pmet_HMR_0305_REV [cytosol] -> (5Z,8Z,11Z)-eicosatrienoyl-CoA [cytosol] + AMP [cytosol] + PPi [cytosol] | several | - | ACSBG2 | -
HMR_0305_REVNo5: (reversible) (No5) | 0.00957854 prot_O14975 [extracellular] + pmet_HMR_0305_REV [cytosol] -> (5Z,8Z,11Z)-eicosatrienoyl-CoA [cytosol] + AMP [cytosol] + PPi [cytosol] | several | - | SLC27A2 | -
HMR_0305_REVNo6: (reversible) (No6) | 0.00957854 prot_P33121 [extracellular] + pmet_HMR_0305_REV [cytosol] -> (5Z,8Z,11Z)-eicosatrienoyl-CoA [cytosol] + AMP [cytosol] + PPi [cytosol] | several | - | ACSL1 | -
HMR_0305_REVNo7: (reversible) (No7) | 0.00957854 prot_Q9UKU0 [extracellular] + pmet_HMR_0305_REV [cytosol] -> (5Z,8Z,11Z)-eicosatrienoyl-CoA [cytosol] + AMP [cytosol] + PPi [cytosol] | several | - | ACSL6 | -
HMR_0305_REVNo8: (reversible) (No8) | 0.00957854 prot_Q9ULC5 [extracellular] + pmet_HMR_0305_REV [cytosol] -> (5Z,8Z,11Z)-eicosatrienoyl-CoA [cytosol] + AMP [cytosol] + PPi [cytosol] | several | - | ACSL5 | -
HMR_0309_REVNo1: (reversible) (No1) | 0.00957854 prot_O60488 [extracellular] + pmet_HMR_0309_REV [cytosol] -> AMP [cytosol] + heneicosanoyl-CoA [cytosol] + PPi [cytosol] | several | - | ACSL4 | -
HMR_0309_REVNo2: (reversible) (No2) | 0.00957854 prot_Q96GR2 [extracellular] + pmet_HMR_0309_REV [cytosol] -> AMP [cytosol] + heneicosanoyl-CoA [cytosol] + PPi [cytosol] | several | - | ACSBG1 | -
HMR_0309_REVNo3: (reversible) (No3) | 0.00957854 prot_O95573 [extracellular] + pmet_HMR_0309_REV [cytosol] -> AMP [cytosol] + heneicosanoyl-CoA [cytosol] + PPi [cytosol] | several | - | ACSL3 | -
HMR_0309_REVNo4: (reversible) (No4) | 0.00957854 prot_Q5FVE4 [extracellular] + pmet_HMR_0309_REV [cytosol] -> AMP [cytosol] + heneicosanoyl-CoA [cytosol] + PPi [cytosol] | several | - | ACSBG2 | -
HMR_0309_REVNo5: (reversible) (No5) | 0.00957854 prot_O14975 [extracellular] + pmet_HMR_0309_REV [cytosol] -> AMP [cytosol] + heneicosanoyl-CoA [cytosol] + PPi [cytosol] | several | - | SLC27A2 | -
HMR_0309_REVNo6: (reversible) (No6) | 0.00957854 prot_P33121 [extracellular] + pmet_HMR_0309_REV [cytosol] -> AMP [cytosol] + heneicosanoyl-CoA [cytosol] + PPi [cytosol] | several | - | ACSL1 | -
HMR_0309_REVNo7: (reversible) (No7) | 0.00957854 prot_Q9UKU0 [extracellular] + pmet_HMR_0309_REV [cytosol] -> AMP [cytosol] + heneicosanoyl-CoA [cytosol] + PPi [cytosol] | several | - | ACSL6 | -
HMR_0309_REVNo8: (reversible) (No8) | 0.00957854 prot_Q9ULC5 [extracellular] + pmet_HMR_0309_REV [cytosol] -> AMP [cytosol] + heneicosanoyl-CoA [cytosol] + PPi [cytosol] | several | - | ACSL5 | -
HMR_0313_REVNo1: (reversible) (No1) | 0.00957854 prot_O60488 [extracellular] + pmet_HMR_0313_REV [cytosol] -> AMP [cytosol] + docosanoyl-CoA [cytosol] + PPi [cytosol] | several | - | ACSL4 | -
HMR_0313_REVNo2: (reversible) (No2) | 0.00957854 prot_Q96GR2 [extracellular] + pmet_HMR_0313_REV [cytosol] -> AMP [cytosol] + docosanoyl-CoA [cytosol] + PPi [cytosol] | several | - | ACSBG1 | -
HMR_0313_REVNo3: (reversible) (No3) | 0.00957854 prot_O95573 [extracellular] + pmet_HMR_0313_REV [cytosol] -> AMP [cytosol] + docosanoyl-CoA [cytosol] + PPi [cytosol] | several | - | ACSL3 | -
HMR_0313_REVNo4: (reversible) (No4) | 0.00957854 prot_Q5FVE4 [extracellular] + pmet_HMR_0313_REV [cytosol] -> AMP [cytosol] + docosanoyl-CoA [cytosol] + PPi [cytosol] | several | - | ACSBG2 | -
HMR_0313_REVNo5: (reversible) (No5) | 0.00957854 prot_O14975 [extracellular] + pmet_HMR_0313_REV [cytosol] -> AMP [cytosol] + docosanoyl-CoA [cytosol] + PPi [cytosol] | several | - | SLC27A2 | -
HMR_0313_REVNo6: (reversible) (No6) | 0.00957854 prot_P33121 [extracellular] + pmet_HMR_0313_REV [cytosol] -> AMP [cytosol] + docosanoyl-CoA [cytosol] + PPi [cytosol] | several | - | ACSL1 | -
HMR_0313_REVNo7: (reversible) (No7) | 0.00957854 prot_Q9UKU0 [extracellular] + pmet_HMR_0313_REV [cytosol] -> AMP [cytosol] + docosanoyl-CoA [cytosol] + PPi [cytosol] | several | - | ACSL6 | -
HMR_0313_REVNo8: (reversible) (No8) | 0.00957854 prot_Q9ULC5 [extracellular] + pmet_HMR_0313_REV [cytosol] -> AMP [cytosol] + docosanoyl-CoA [cytosol] + PPi [cytosol] | several | - | ACSL5 | -
HMR_0319_REVNo1: (reversible) (No1) | 0.00957854 prot_O60488 [extracellular] + pmet_HMR_0319_REV [cytosol] -> (13Z)-docosenoyl-CoA [cytosol] + AMP [cytosol] + PPi [cytosol] | several | - | ACSL4 | -
HMR_0319_REVNo2: (reversible) (No2) | 0.00957854 prot_Q96GR2 [extracellular] + pmet_HMR_0319_REV [cytosol] -> (13Z)-docosenoyl-CoA [cytosol] + AMP [cytosol] + PPi [cytosol] | several | - | ACSBG1 | -